# Biosynthesis of cofactors - Uruburuella testudinis
KEGG pathway ute01240
Organism: Uruburuella testudinis (Prokaryotes > Bacteria > Betaproteobacteria > Uruburuella)
Projected from a reference pathway through KEGG orthologs, so not all of it need apply to this organism.
Only part of this genome's gene assignments is listed here.
Class: Pathway map

Heme biosynthesis, plants and bacteria, glutamate => heme (module M00121, complete in this genome):
1. L-Glutamate => L-Glutamyl-tRNA(Glu). tRNA(Glu) + L-Glutamate + ATP <=> L-Glutamyl-tRNA(Glu) + Diphosphate + AMP (R05578, EC 6.1.1.17). Catalysed by glutamyl-tRNA synthetase: gltX (LVJ83_00170).
2. L-Glutamyl-tRNA(Glu) => (S)-4-Amino-5-oxopentanoate. L-Glutamyl-tRNA(Glu) + NADPH + H+ <=> (S)-4-Amino-5-oxopentanoate + tRNA(Glu) + NADP+ (R04109, EC 1.2.1.70). Catalysed by glutamyl-tRNA reductase: hemA (LVJ83_06505).
3. (S)-4-Amino-5-oxopentanoate => 5-Aminolevulinate. 5-Aminolevulinate <=> (S)-4-Amino-5-oxopentanoate (R02272, EC 5.4.3.8). Catalysed by glutamate-1-semialdehyde 2,1-aminomutase: hemL (LVJ83_01645).
4. 5-Aminolevulinate => Porphobilinogen. 2 5-Aminolevulinate <=> Porphobilinogen + 2 H2O (R00036, EC 4.2.1.24). Catalysed by porphobilinogen synthase: hemB (LVJ83_10515).
5. Porphobilinogen => Hydroxymethylbilane. 4 Porphobilinogen + H2O <=> Hydroxymethylbilane + 4 Ammonia (R00084, EC 2.5.1.61). Catalysed by hydroxymethylbilane synthase: hemC (LVJ83_09245).
6. Hydroxymethylbilane => Uroporphyrinogen III. Hydroxymethylbilane <=> Uroporphyrinogen III + H2O (R03165, EC 4.2.1.75). Catalysed by uroporphyrinogen-III synthase: LVJ83_09240.
7. Uroporphyrinogen III => Coproporphyrinogen III. Uroporphyrinogen III <=> Coproporphyrinogen III + 4 CO2 (R03197, EC 4.1.1.37). Catalysed by uroporphyrinogen decarboxylase: hemE (LVJ83_06295).
8. Coproporphyrinogen III => Protoporphyrinogen IX. Coproporphyrinogen III + Oxygen <=> Protoporphyrinogen IX + 2 CO2 + 2 H2O (R03220, EC 1.3.3.3). Catalysed by coproporphyrinogen III oxidase: hemF (LVJ83_06885). Alternatively: Coproporphyrinogen III + 2 S-Adenosyl-L-methionine <=> Protoporphyrinogen IX + 2 CO2 + 2 L-Methionine + 2 5'-Deoxyadenosine (R06895, EC 1.3.98.3). Catalysed by oxygen-independent coproporphyrinogen III oxidase: hemN (LVJ83_02900).
9. Protoporphyrinogen IX => Protoporphyrin. Reaction R03222 or R09489 or R12605.
10. Protoporphyrin => Heme. Protoporphyrin + Fe2+ <=> Heme + 2 H+ (R00310, EC 4.98.1.1). Catalysed by protoporphyrin/coproporphyrin ferrochelatase: hemH (LVJ83_10615).

Pimeloyl-ACP biosynthesis, BioC-BioH pathway, malonyl-ACP => pimeloyl-ACP (module M00572, complete in this genome):
1. Malonyl-[acyl-carrier protein] => Malonyl-[acp] methyl ester. S-Adenosyl-L-methionine + Malonyl-[acyl-carrier protein] <=> S-Adenosyl-L-homocysteine + Malonyl-[acp] methyl ester (R09543, EC 2.1.1.197). Catalysed by malonyl-CoA O-methyltransferase: LVJ83_01035, bioC (LVJ83_08635).
2. Malonyl-[acp] methyl ester => 3-Ketoglutaryl-[acp] methyl ester. Malonyl-[acp] methyl ester + Malonyl-[acyl-carrier protein] <=> 3-Ketoglutaryl-[acp] methyl ester + CO2 + Acyl-carrier protein (R10115, EC 2.3.1.179, 2.3.1.41). Catalysed by 3-oxoacyl-[acyl-carrier-protein] synthase I: LVJ83_06480; 3-oxoacyl-[acyl-carrier-protein] synthase II: LVJ83_06495, fabF (LVJ83_11275).
3. 3-Ketoglutaryl-[acp] methyl ester => 3-Hydroxyglutaryl-[acp] methyl ester. 3-Ketoglutaryl-[acp] methyl ester + NADPH + H+ <=> 3-Hydroxyglutaryl-[acp] methyl ester + NADP+ (R10116, EC 1.1.1.100). Catalysed by 3-oxoacyl-[acyl-carrier protein] reductase: fabG (LVJ83_03430), fabG (LVJ83_06490).
4. 3-Hydroxyglutaryl-[acp] methyl ester => Enoylglutaryl-[acp] methyl ester. 3-Hydroxyglutaryl-[acp] methyl ester <=> Enoylglutaryl-[acp] methyl ester + H2O (R10117, EC 4.2.1.59). Catalysed by 3-hydroxyacyl-[acyl-carrier-protein] dehydratase: fabZ (LVJ83_02070).
5. Enoylglutaryl-[acp] methyl ester => Glutaryl-[acp] methyl ester. Enoylglutaryl-[acp] methyl ester + NADPH + H+ <=> Glutaryl-[acp] methyl ester + NADP+ (R10118, EC 1.3.1.10). Catalysed by enoyl-[acyl-carrier protein] reductase I: fabI (LVJ83_02650).
6. Glutaryl-[acp] methyl ester => 3-Ketopimeloyl-[acp] methyl ester. Glutaryl-[acp] methyl ester + Malonyl-[acyl-carrier protein] <=> 3-Ketopimeloyl-[acp] methyl ester + CO2 + Acyl-carrier protein (R10119, EC 2.3.1.179, 2.3.1.41). Catalysed by 3-oxoacyl-[acyl-carrier-protein] synthase I: LVJ83_06480; 3-oxoacyl-[acyl-carrier-protein] synthase II: LVJ83_06495, fabF.
7. 3-Ketopimeloyl-[acp] methyl ester => 3-Hydroxypimeloyl-[acp] methyl ester. 3-Ketopimeloyl-[acp] methyl ester + NADPH + H+ <=> 3-Hydroxypimeloyl-[acp] methyl ester + NADP+ (R10120, EC 1.1.1.100). Catalysed by 3-oxoacyl-[acyl-carrier protein] reductase: fabG.
8. 3-Hydroxypimeloyl-[acp] methyl ester => Enoylpimeloyl-[acp] methyl ester. 3-Hydroxypimeloyl-[acp] methyl ester <=> Enoylpimeloyl-[acp] methyl ester + H2O (R10121, EC 4.2.1.59). Catalysed by 3-hydroxyacyl-[acyl-carrier-protein] dehydratase: fabZ.
9. Enoylpimeloyl-[acp] methyl ester => Pimeloyl-[acyl-carrier protein] methyl ester. Enoylpimeloyl-[acp] methyl ester + NADPH + H+ <=> Pimeloyl-[acyl-carrier protein] methyl ester + NADP+ (R10122, EC 1.3.1.10). Catalysed by enoyl-[acyl-carrier protein] reductase I: fabI.
10. Pimeloyl-[acyl-carrier protein] methyl ester => Pimeloyl-[acyl-carrier protein]. Pimeloyl-[acyl-carrier protein] methyl ester + H2O <=> Pimeloyl-[acyl-carrier protein] + Methanol (R09725, EC 3.1.1.85). Catalysed by pimeloyl-[acyl-carrier protein] methyl ester esterase: bioH (LVJ83_01065).

Ubiquinone biosynthesis, prokaryotes, chorismate (+ polyprenyl-PP) => ubiquinol (module M00117, complete in this genome):
1. Chorismate <=> 4-Hydroxybenzoate. 4-Hydroxybenzoate + Pyruvate <=> Chorismate (R01302, EC 4.1.3.40). Catalysed by chorismate lyase: LVJ83_10560.
2. 4-Hydroxybenzoate + all-trans-Polyprenyl diphosphate => 4-Hydroxy-3-polyprenylbenzoate. all-trans-Polyprenyl diphosphate + 4-Hydroxybenzoate <=> 4-Hydroxy-3-polyprenylbenzoate + Diphosphate (R05000, EC 2.5.1.39). Catalysed by 4-hydroxybenzoate polyprenyltransferase: ubiA (LVJ83_10555).
3. 4-Hydroxy-3-polyprenylbenzoate => 2-Polyprenylphenol. 2-Polyprenylphenol + CO2 <=> 4-Hydroxy-3-polyprenylbenzoate (R04985, EC 4.1.1.98). Catalysed by 4-hydroxy-3-polyprenylbenzoate decarboxylase: ubiD (LVJ83_11480); flavin prenyltransferase: LVJ83_08965.
4. 2-Polyprenylphenol => 2-Polyprenyl-6-hydroxyphenol. 2-Polyprenylphenol + NADPH + H+ + Oxygen <=> 2-Polyprenyl-6-hydroxyphenol + NADP+ + H2O (R08768, EC 1.14.13.240). Catalysed by 2-polyprenylphenol 6-hydroxylase: LVJ83_07200.
5. 2-Polyprenyl-6-hydroxyphenol => 2-Polyprenyl-6-methoxyphenol. 2-Polyprenyl-6-hydroxyphenol + S-Adenosyl-L-methionine <=> 2-Polyprenyl-6-methoxyphenol + S-Adenosyl-L-homocysteine (R08769, EC 2.1.1.222). Catalysed by 2-polyprenyl-6-hydroxyphenyl methylase / 3-demethylubiquinone-9 3-methyltransferase: ubiG (LVJ83_05935).
6. 2-Polyprenyl-6-methoxyphenol => 2-Methoxy-6-all-trans-polyprenyl-1,4-benzoquinol. Reaction R12658.
7. 2-Methoxy-6-all-trans-polyprenyl-1,4-benzoquinol => 5-Methoxy-2-methyl-3-(all-trans-polyprenyl)benzene-1,4-diol. S-Adenosyl-L-methionine + 2-Methoxy-6-all-trans-polyprenyl-1,4-benzoquinol <=> S-Adenosyl-L-homocysteine + 5-Methoxy-2-methyl-3-(all-trans-polyprenyl)benzene-1,4-diol (R09737, EC 2.1.1.201). Catalysed by demethylmenaquinone methyltransferase / 2-methoxy-6-polyprenyl-1,4-benzoquinol methylase: ubiE (LVJ83_08030).
8. 5-Methoxy-2-methyl-3-(all-trans-polyprenyl)benzene-1,4-diol => 3-Demethylubiquinol. 5-Methoxy-2-methyl-3-(all-trans-polyprenyl)benzene-1,4-diol + Reduced acceptor + Oxygen <=> 3-Demethylubiquinol + Acceptor + H2O (R12067, EC 1.14.99.60). Catalysed by 3-demethoxyubiquinol 3-hydroxylase: coq7 (LVJ83_06720).
9. 3-Demethylubiquinol => Ubiquinol. S-Adenosyl-L-methionine + 3-Demethylubiquinol <=> S-Adenosyl-L-homocysteine + Ubiquinol (R12657, EC 2.1.1.64). Catalysed by 2-polyprenyl-6-hydroxyphenyl methylase / 3-demethylubiquinone-9 3-methyltransferase: ubiG.

Siroheme biosynthesis, glutamyl-tRNA => siroheme (module M00846, complete in this genome):
1. L-Glutamyl-tRNA(Glu) => (S)-4-Amino-5-oxopentanoate. Reaction R04109 (hemA), as in step 2 of module M00121.
2. (S)-4-Amino-5-oxopentanoate => 5-Aminolevulinate. Reaction R02272 (hemL), as in step 3 of module M00121.
3. 5-Aminolevulinate => Porphobilinogen. Reaction R00036 (hemB), as in step 4 of module M00121.
4. Porphobilinogen => Hydroxymethylbilane. Reaction R00084 (hemC), as in step 5 of module M00121.
5. Hydroxymethylbilane => Uroporphyrinogen III. Reaction R03165 (LVJ83_09240), as in step 6 of module M00121.
6. Uroporphyrinogen III => Precorrin 2. 2 S-Adenosyl-L-methionine + Uroporphyrinogen III <=> 2 S-Adenosyl-L-homocysteine + Precorrin 2 (R03194, EC 2.1.1.107). Catalysed by uroporphyrin-III C-methyltransferase / precorrin-2 dehydrogenase / sirohydrochlorin ferrochelatase: cysG (LVJ83_07360); uroporphyrin-III C-methyltransferase: LVJ83_09235.
7. Precorrin 2 => Sirohydrochlorin. Precorrin 2 + NAD+ <=> Sirohydrochlorin + NADH + H+ (R03947, EC 1.3.1.76). Catalysed by uroporphyrin-III C-methyltransferase / precorrin-2 dehydrogenase / sirohydrochlorin ferrochelatase: cysG.
8. Sirohydrochlorin => Siroheme. Siroheme + 2 H+ <=> Fe2+ + Sirohydrochlorin (R02864, EC 4.99.1.4). Catalysed by uroporphyrin-III C-methyltransferase / precorrin-2 dehydrogenase / sirohydrochlorin ferrochelatase: cysG.

Tetrahydrofolate biosynthesis, GTP => THF (module M00126, complete in this genome):
1. GTP => Formamidopyrimidine nucleoside triphosphate. GTP + H2O <=> Formamidopyrimidine nucleoside triphosphate (R00428, EC 3.5.4.16). Catalysed by GTP cyclohydrolase IB: folE2 (LVJ83_02235).
2. Formamidopyrimidine nucleoside triphosphate => 2,5-Diaminopyrimidine nucleoside triphosphate. Formamidopyrimidine nucleoside triphosphate + H2O <=> 2,5-Diaminopyrimidine nucleoside triphosphate + Formate (R05046, EC 3.5.4.16). Catalysed by GTP cyclohydrolase IB: folE2.
3. 2,5-Diaminopyrimidine nucleoside triphosphate <=> 2,5-Diamino-6-(5'-triphosphoryl-3',4'-trihydroxy-2'-oxopentyl)-amino-4-oxopyrimidine (R05048, EC 3.5.4.16). Catalysed by GTP cyclohydrolase IB: folE2.
4. 2,5-Diamino-6-(5'-triphosphoryl-3',4'-trihydroxy-2'-oxopentyl)-amino-4-oxopyrimidine => 7,8-Dihydroneopterin 3'-triphosphate. 7,8-Dihydroneopterin 3'-triphosphate + H2O <=> 2,5-Diamino-6-(5'-triphosphoryl-3',4'-trihydroxy-2'-oxopentyl)-amino-4-oxopyrimidine (R04639, EC 3.5.4.16). Catalysed by GTP cyclohydrolase IB: folE2.
5. 7,8-Dihydroneopterin 3'-triphosphate => Dihydroneopterin phosphate. 7,8-Dihydroneopterin 3'-triphosphate + H2O <=> Dihydroneopterin phosphate + Diphosphate (R04638, EC 3.6.1.67). Catalysed by dihydroneopterin triphosphate diphosphatase: nudB (LVJ83_07340).
6. Dihydroneopterin phosphate => 7,8-Dihydroneopterin. Reaction R04621.
7. 7,8-Dihydroneopterin => 6-(Hydroxymethyl)-7,8-dihydropterin. 7,8-Dihydroneopterin <=> Glycolaldehyde + 6-(Hydroxymethyl)-7,8-dihydropterin (R03504, EC 4.1.2.25). Catalysed by 7,8-dihydroneopterin aldolase/epimerase/oxygenase: folB (LVJ83_08460).
8. 6-(Hydroxymethyl)-7,8-dihydropterin => 6-Hydroxymethyl-7,8-dihydropterin diphosphate. ATP + 6-(Hydroxymethyl)-7,8-dihydropterin <=> AMP + 6-Hydroxymethyl-7,8-dihydropterin diphosphate (R03503, EC 2.7.6.3). Catalysed by 2-amino-4-hydroxy-6-hydroxymethyldihydropteridine diphosphokinase: folK (LVJ83_06670).
9. From the product of step 7: 6-(Hydroxymethyl)-7,8-dihydropterin => Dihydropteroate. 6-(Hydroxymethyl)-7,8-dihydropterin + 4-Aminobenzoate <=> Dihydropteroate + H2O (R03066, EC 2.5.1.15). Catalysed by dihydropteroate synthase: folP (LVJ83_04185).
10. From the product of step 8: 6-Hydroxymethyl-7,8-dihydropterin diphosphate => Dihydropteroate. 6-Hydroxymethyl-7,8-dihydropterin diphosphate + 4-Aminobenzoate <=> Diphosphate + Dihydropteroate (R03067, EC 2.5.1.15). Catalysed by dihydropteroate synthase: folP.
11. Dihydropteroate => Dihydrofolate. ATP + Dihydropteroate + L-Glutamate <=> ADP + Orthophosphate + Dihydrofolate (R02237, EC 6.3.2.12, 6.3.2.17). Catalysed by dihydrofolate synthase / folylpolyglutamate synthase: folC (LVJ83_06760).
12. Dihydrofolate <=> Tetrahydrofolate. Tetrahydrofolate + NAD+ <=> Dihydrofolate + NADH + H+ (R00936, EC 1.5.1.3). Catalysed by dihydrofolate reductase: LVJ83_09905. Alternatively: Tetrahydrofolate + NADP+ <=> Dihydrofolate + NADPH + H+ (R00939, EC 1.5.1.3). Catalysed by dihydrofolate reductase: LVJ83_09905.

De novo pyrimidine biosynthesis, glutamine (+ PRPP) => UMP (module M00051, complete in this genome):
1. L-Glutamine => Carbamoyl phosphate. 2 ATP + L-Glutamine + HCO3- + H2O <=> 2 ADP + Orthophosphate + L-Glutamate + Carbamoyl phosphate (R00575, EC 6.3.5.5). Catalysed by carbamoyl-phosphate synthase large subunit: LVJ83_02545, carB (LVJ83_12360); carbamoyl-phosphate synthase small subunit: carA (LVJ83_12390).
2. Carbamoyl phosphate => N-Carbamoyl-L-aspartate. Carbamoyl phosphate + L-Aspartate <=> Orthophosphate + N-Carbamoyl-L-aspartate (R01397, EC 2.1.3.2). Catalysed by aspartate carbamoyltransferase catalytic subunit: pyrB (LVJ83_01235); aspartate carbamoyltransferase regulatory subunit: pyrI (LVJ83_01240).
3. N-Carbamoyl-L-aspartate => (S)-Dihydroorotate. (S)-Dihydroorotate + H2O <=> N-Carbamoyl-L-aspartate (R01993, EC 3.5.2.3). Catalysed by dihydroorotase: pyrC (LVJ83_04135).
4. (S)-Dihydroorotate => Orotate. (S)-Dihydroorotate + Fumarate <=> Orotate + Succinate (R01867, EC 1.3.98.1). Catalysed by dihydroorotate dehydrogenase (fumarate): LVJ83_00100. Alternatively: (S)-Dihydroorotate + Quinone <=> Orotate + Hydroquinone (R01868, EC 1.3.5.2). Catalysed by dihydroorotate dehydrogenase: LVJ83_01830.
5. Orotate + 5-Phospho-alpha-D-ribose 1-diphosphate => Orotidine 5'-phosphate. Orotidine 5'-phosphate + Diphosphate <=> Orotate + 5-Phospho-alpha-D-ribose 1-diphosphate (R01870, EC 2.4.2.10). Catalysed by orotate phosphoribosyltransferase: pyrE (LVJ83_02370).
6. Orotidine 5'-phosphate => UMP. Orotidine 5'-phosphate <=> UMP + CO2 (R00965, EC 4.1.1.23). Catalysed by orotidine-5'-phosphate decarboxylase: pyrF (LVJ83_03760).

Pyrimidine ribonucleotide biosynthesis, UMP => UDP/UTP,CDP/CTP (module M00052, complete in this genome):
1. UMP <=> UDP. ATP + UMP <=> ADP + UDP (R00158, EC 2.7.4.22). Catalysed by uridylate kinase: pyrH (LVJ83_02025).
2. UDP <=> UTP. ATP + UDP <=> ADP + UTP (R00156, EC 2.7.4.6). Catalysed by nucleoside-diphosphate kinase: ndk (LVJ83_07620).
3. UTP => CTP. ATP + UTP + Ammonia <=> ADP + Orthophosphate + CTP (R00571, EC 6.3.4.2). Catalysed by CTP synthase: LVJ83_06400. Alternatively: ATP + UTP + L-Glutamine + H2O <=> ADP + Orthophosphate + CTP + L-Glutamate (R00573, EC 6.3.4.2). Catalysed by CTP synthase: LVJ83_06400.
4. CTP <=> CDP. ATP + CDP <=> ADP + CTP (R00570, EC 2.7.4.6). Catalysed by nucleoside-diphosphate kinase: ndk.

Coenzyme A biosynthesis, pantothenate => CoA (module M00120, complete in this genome):
1. Pantothenate => D-4'-Phosphopantothenate. ATP + Pantothenate <=> ADP + D-4'-Phosphopantothenate (R03018, EC 2.7.1.33). Catalysed by biotin---[acetyl-CoA-carboxylase] ligase / type III pantothenate kinase: LVJ83_02310.
2. D-4'-Phosphopantothenate => (R)-4'-Phosphopantothenoyl-L-cysteine. CTP + D-4'-Phosphopantothenate + L-Cysteine <=> CMP + Diphosphate + (R)-4'-Phosphopantothenoyl-L-cysteine (R04231, EC 6.3.2.5). Catalysed by phosphopantothenoylcysteine decarboxylase / phosphopantothenate---cysteine ligase: coaBC (LVJ83_07225).
3. (R)-4'-Phosphopantothenoyl-L-cysteine => Pantetheine 4'-phosphate. (R)-4'-Phosphopantothenoyl-L-cysteine <=> Pantetheine 4'-phosphate + CO2 (R03269, EC 4.1.1.36). Catalysed by phosphopantothenoylcysteine decarboxylase / phosphopantothenate---cysteine ligase: coaBC.
4. Pantetheine 4'-phosphate => Dephospho-CoA. ATP + Pantetheine 4'-phosphate <=> Diphosphate + Dephospho-CoA (R03035, EC 2.7.7.3). Catalysed by pantetheine-phosphate adenylyltransferase: coaD (LVJ83_12180).
5. Dephospho-CoA => CoA. ATP + Dephospho-CoA <=> ADP + CoA (R00130, EC 2.7.1.24). Catalysed by dephospho-CoA kinase: coaE (LVJ83_03000).

Biotin biosynthesis, pimeloyl-ACP/CoA => biotin (module M00123, complete in this genome):
1. Pimeloyl-[acyl-carrier protein] => 8-Amino-7-oxononanoate. Pimeloyl-[acyl-carrier protein] + L-Alanine <=> 8-Amino-7-oxononanoate + Acyl-carrier protein + CO2 (R10124, EC 2.3.1.47). Catalysed by 8-amino-7-oxononanoate synthase: bioF (LVJ83_08630).
2. New starting compound: Pimeloyl-CoA => 8-Amino-7-oxononanoate. Pimeloyl-CoA + L-Alanine <=> 8-Amino-7-oxononanoate + CoA + CO2 (R03210, EC 2.3.1.47). Catalysed by 8-amino-7-oxononanoate synthase: bioF.
3. 8-Amino-7-oxononanoate => 7,8-Diaminononanoate. S-Adenosyl-L-methionine + 8-Amino-7-oxononanoate <=> S-Adenosyl-4-methylthio-2-oxobutanoate + 7,8-Diaminononanoate (R03231, EC 2.6.1.62). Catalysed by adenosylmethionine---8-amino-7-oxononanoate aminotransferase: bioA (LVJ83_05540).
4. 7,8-Diaminononanoate => Dethiobiotin. ATP + 7,8-Diaminononanoate + CO2 <=> ADP + Orthophosphate + Dethiobiotin (R03182, EC 6.3.3.3). Catalysed by dethiobiotin synthetase: bioD (LVJ83_02945).
5. Dethiobiotin => Biotin. Dethiobiotin + Sulfur donor + 2 S-Adenosyl-L-methionine + 2 e- + 2 H+ <=> Biotin + 2 L-Methionine + 2 5'-Deoxyadenosine (R01078, EC 2.8.1.6). Catalysed by biotin synthase: bioB (LVJ83_02390).

Molybdenum cofactor biosynthesis, GTP => molybdenum cofactor (module M00880, complete in this genome):
1. GTP => (8S)-3',8-Cyclo-7,8-dihydroguanosine 5'-triphosphate. GTP + S-Adenosyl-L-methionine + Reduced acceptor <=> (8S)-3',8-Cyclo-7,8-dihydroguanosine 5'-triphosphate + 5'-Deoxyadenosine + L-Methionine + Acceptor (R09394, EC 4.1.99.22). Catalysed by GTP 3',8-cyclase: moaA (LVJ83_00210).
2. (8S)-3',8-Cyclo-7,8-dihydroguanosine 5'-triphosphate => Precursor Z. (8S)-3',8-Cyclo-7,8-dihydroguanosine 5'-triphosphate + H2O <=> Precursor Z + Diphosphate (R11372, EC 4.6.1.17). Catalysed by cyclic pyranopterin monophosphate synthase: moaC (LVJ83_11740).
3. Precursor Z => Molybdopterin. Precursor Z + 2 Thiocarboxy-[sulfur-carrier protein] <=> Molybdopterin + 2 Sulfur-carrier protein (R09395, EC 2.8.1.12). Catalysed by molybdopterin synthase catalytic subunit: LVJ83_07420.
4. Molybdopterin => Adenylated molybdopterin. ATP + Molybdopterin <=> Diphosphate + Adenylated molybdopterin (R09726, EC 2.7.7.75). Catalysed by molybdopterin adenylyltransferase: mog (LVJ83_04515).
5. Adenylated molybdopterin => Molybdoenzyme molybdenum cofactor. Adenylated molybdopterin + Molybdate <=> Molybdoenzyme molybdenum cofactor + AMP + H2O (R09735, EC 2.10.1.1). Catalysed by molybdopterin molybdotransferase: LVJ83_07430.

Adenine ribonucleotide biosynthesis, IMP => ADP,ATP (module M00049, complete in this genome):
1. IMP => N6-(1,2-Dicarboxyethyl)-AMP. GTP + IMP + L-Aspartate <=> GDP + Orthophosphate + N6-(1,2-Dicarboxyethyl)-AMP (R01135, EC 6.3.4.4). Catalysed by adenylosuccinate synthase: LVJ83_08875.
2. N6-(1,2-Dicarboxyethyl)-AMP => AMP. N6-(1,2-Dicarboxyethyl)-AMP <=> Fumarate + AMP (R01083, EC 4.3.2.2). Catalysed by adenylosuccinate lyase: purB (LVJ83_01055).
3. AMP => ADP. ATP + AMP <=> 2 ADP (R00127, EC 2.7.4.3). Catalysed by adenylate kinase: adk (LVJ83_03910).
4. ADP => ATP. ATP + NDP <=> ADP + Nucleoside triphosphate (R00331, EC 2.7.4.6). Catalysed by nucleoside-diphosphate kinase: ndk.

C1-unit interconversion, prokaryotes (module M00140, complete in this genome):
1. Tetrahydrofolate => 5,10-Methylenetetrahydrofolate. 5,10-Methylenetetrahydrofolate + Glycine + H2O <=> Tetrahydrofolate + L-Serine (R00945, EC 2.1.2.1). Catalysed by glycine hydroxymethyltransferase: LVJ83_06965.
2. 5,10-Methylenetetrahydrofolate <=> 5,10-Methenyltetrahydrofolate. 5,10-Methylenetetrahydrofolate + NADP+ <=> 5,10-Methenyltetrahydrofolate + NADPH (R01220, EC 1.5.1.5). Catalysed by methylenetetrahydrofolate dehydrogenase (NADP+) / methenyltetrahydrofolate cyclohydrolase: folD (LVJ83_02285).
3. 5,10-Methenyltetrahydrofolate <=> 10-Formyltetrahydrofolate. 5,10-Methenyltetrahydrofolate + H2O <=> 10-Formyltetrahydrofolate + H+ (R01655, EC 3.5.4.9). Catalysed by methylenetetrahydrofolate dehydrogenase (NADP+) / methenyltetrahydrofolate cyclohydrolase: folD.
4. 10-Formyltetrahydrofolate => Tetrahydrofolate. Tetrahydrofolate + Formate + ATP <=> ADP + Orthophosphate + 10-Formyltetrahydrofolate (R00943, EC 6.3.4.3). Catalysed by formate--tetrahydrofolate ligase: LVJ83_00580.

Lipoic acid biosynthesis, plants and bacteria, octanoyl-ACP => dihydrolipoyl-E2/H (module M00881, complete in this genome):
1. Octanoyl-[acp] => [Lipoyl-carrier protein E2]-N6-octanoyl-L-lysine. Octanoyl-[acp] + Lipoyl-carrier protein E2 <=> [Lipoyl-carrier protein E2]-N6-octanoyl-L-lysine + Acyl-carrier protein (R12427, EC 2.3.1.181). Catalysed by lipoyl(octanoyl) transferase: lipB (LVJ83_06615).
2. [Lipoyl-carrier protein E2]-N6-octanoyl-L-lysine => Enzyme N6-(dihydrolipoyl)lysine. [Lipoyl-carrier protein E2]-N6-octanoyl-L-lysine + [Fe-S] cluster scaffold protein carrying a [4Fe-4S]2+ cluster + 2 S-Adenosyl-L-methionine + 2 Reduced [2Fe-2S] ferredoxin + 8 H+ <=> Enzyme N6-(dihydrolipoyl)lysine + [Fe-S] cluster scaffold protein + 2 Hydrogen sulfide + 4 Fe2+ + 2 L-Methionine + 2 5'-Deoxyadenosine + 2 Oxidized [2Fe-2S] ferredoxin (R12423, EC 2.8.1.8). Catalysed by lipoyl synthase: lipA (LVJ83_06610).
3. From the substrate of step 1: Octanoyl-[acp] => [Glycine cleavage system H]-N6-octanoyl-L-lysine. Octanoyl-[acp] + Glycine cleavage system H <=> [Glycine cleavage system H]-N6-octanoyl-L-lysine + Acyl-carrier protein (R12428, EC 2.3.1.181). Catalysed by lipoyl(octanoyl) transferase: lipB.
4. [Glycine cleavage system H]-N6-octanoyl-L-lysine => Dihydrolipoylprotein. [Glycine cleavage system H]-N6-octanoyl-L-lysine + [Fe-S] cluster scaffold protein carrying a [4Fe-4S]2+ cluster + 2 S-Adenosyl-L-methionine + 2 Reduced [2Fe-2S] ferredoxin + 8 H+ <=> Dihydrolipoylprotein + [Fe-S] cluster scaffold protein + 2 Hydrogen sulfide + 4 Fe2+ + 2 L-Methionine + 2 5'-Deoxyadenosine + 2 Oxidized [2Fe-2S] ferredoxin (R12424, EC 2.8.1.8). Catalysed by lipoyl synthase: lipA.

Glutathione biosynthesis, glutamate => glutathione (module M00118, complete in this genome):
1. L-Glutamate => gamma-L-Glutamyl-L-cysteine. ATP + L-Glutamate + L-Cysteine <=> ADP + Orthophosphate + gamma-L-Glutamyl-L-cysteine (R00894, EC 6.3.2.2). Catalysed by glutamate---cysteine ligase: gshA (LVJ83_08185).
2. gamma-L-Glutamyl-L-cysteine => Glutathione. ATP + gamma-L-Glutamyl-L-cysteine + Glycine <=> ADP + Orthophosphate + Glutathione (R00497, EC 6.3.2.3). Catalysed by glutathione synthase: gshB (LVJ83_08130).

Riboflavin biosynthesis, plants and bacteria, GTP => riboflavin/FMN/FAD (module M00125, partly present):
1. GTP => 2,5-Diamino-6-(5-phospho-D-ribosylamino)pyrimidin-4(3H)-one. GTP + 4 H2O <=> Formate + 2,5-Diamino-6-(5-phospho-D-ribosylamino)pyrimidin-4(3H)-one + 2 Orthophosphate (R00425, EC 3.5.4.25). Catalysed by GTP cyclohydrolase II: ribA (LVJ83_03540); 3,4-dihydroxy 2-butanone 4-phosphate synthase / GTP cyclohydrolase II: ribB (LVJ83_05845).
2. 2,5-Diamino-6-(5-phospho-D-ribosylamino)pyrimidin-4(3H)-one => 5-Amino-6-(5'-phosphoribosylamino)uracil. 2,5-Diamino-6-(5-phospho-D-ribosylamino)pyrimidin-4(3H)-one + H2O <=> 5-Amino-6-(5'-phosphoribosylamino)uracil + Ammonia (R03459, EC 3.5.4.26). Catalysed by diaminohydroxyphosphoribosylaminopyrimidine deaminase / 5-amino-6-(5-phosphoribosylamino)uracil reductase: ribD (LVJ83_02585).
3. 5-Amino-6-(5'-phosphoribosylamino)uracil => 5-Amino-6-(5'-phospho-D-ribitylamino)uracil. 5-Amino-6-(5'-phospho-D-ribitylamino)uracil + NADP+ <=> 5-Amino-6-(5'-phosphoribosylamino)uracil + NADPH + H+ (R03458, EC 1.1.1.193). Catalysed by diaminohydroxyphosphoribosylaminopyrimidine deaminase / 5-amino-6-(5-phosphoribosylamino)uracil reductase: ribD.
4. 5-Amino-6-(5'-phospho-D-ribitylamino)uracil => 5-Amino-6-(1-D-ribitylamino)uracil. Reaction R07280.
5. New starting compound: D-Ribulose 5-phosphate => L-3,4-Dihydroxybutan-2-one 4-phosphate. D-Ribulose 5-phosphate <=> L-3,4-Dihydroxybutan-2-one 4-phosphate + Formate (R07281, EC 4.1.99.12). Catalysed by 3,4-dihydroxy 2-butanone 4-phosphate synthase / GTP cyclohydrolase II: ribB.
6. 5-Amino-6-(1-D-ribitylamino)uracil + L-3,4-Dihydroxybutan-2-one 4-phosphate => 6,7-Dimethyl-8-(D-ribityl)lumazine. 5-Amino-6-(1-D-ribitylamino)uracil + L-3,4-Dihydroxybutan-2-one 4-phosphate <=> 6,7-Dimethyl-8-(D-ribityl)lumazine + 2 H2O + Orthophosphate (R04457, EC 2.5.1.78). Catalysed by 6,7-dimethyl-8-ribityllumazine synthase: ribH (LVJ83_05825).
7. 6,7-Dimethyl-8-(D-ribityl)lumazine => Riboflavin. 2 6,7-Dimethyl-8-(D-ribityl)lumazine <=> Riboflavin + 5-Amino-6-(1-D-ribitylamino)uracil (R00066, EC 2.5.1.9). Catalysed by riboflavin synthase: LVJ83_05850.
8. Riboflavin => FMN. ATP + Riboflavin <=> ADP + FMN (R00549, EC 2.7.1.26). Catalysed by riboflavin kinase / FMN adenylyltransferase: ribF (LVJ83_09925).
9. FMN => FAD. ATP + FMN <=> Diphosphate + FAD (R00161, EC 2.7.7.2). Catalysed by riboflavin kinase / FMN adenylyltransferase: ribF.

Thiamine biosynthesis, prokaryotes, AIR (+ DXP/glycine) => TMP/TPP (module M00895, partly present):
1. Sulfur-carrier protein => Adenylyl-[sulfur-carrier protein]. Reaction R07459.
2. Adenylyl-[sulfur-carrier protein] => Thiocarboxy-[sulfur-carrier protein]. Reaction R07461.
3. New starting compound: Glycine => Iminoglycine. Glycine + Oxygen <=> Iminoglycine + Hydrogen peroxide (R07463, EC 1.4.3.19). Catalysed by glycine oxidase: LVJ83_00370.
4. 1-Deoxy-D-xylulose 5-phosphate + Iminoglycine + Thiocarboxy-[sulfur-carrier protein] => 2-[(2R,5Z)-2-Carboxy-4-methylthiazol-5(2H)-ylidene]ethyl phosphate. 1-Deoxy-D-xylulose 5-phosphate + Iminoglycine + Thiocarboxy-[sulfur-carrier protein] <=> 2-[(2R,5Z)-2-Carboxy-4-methylthiazol-5(2H)-ylidene]ethyl phosphate + Sulfur-carrier protein + 2 H2O (R10247, EC 2.8.1.10). Catalysed by thiazole synthase: LVJ83_00385.
5. 2-[(2R,5Z)-2-Carboxy-4-methylthiazol-5(2H)-ylidene]ethyl phosphate => 2-(2-Carboxy-4-methylthiazol-5-yl)ethyl phosphate. Reaction R09977.
6. New starting compound: Aminoimidazole ribotide => 4-Amino-2-methyl-5-(phosphooxymethyl)pyrimidine. Aminoimidazole ribotide + S-Adenosyl-L-methionine <=> 4-Amino-2-methyl-5-(phosphooxymethyl)pyrimidine + 5'-Deoxyadenosine + L-Methionine + Formate + CO (R03472, EC 4.1.99.17). Catalysed by phosphomethylpyrimidine synthase: thiC (LVJ83_13020).
7. 4-Amino-2-methyl-5-(phosphooxymethyl)pyrimidine => 4-Amino-5-hydroxymethyl-2-methylpyrimidine diphosphate. ATP + 4-Amino-2-methyl-5-(phosphooxymethyl)pyrimidine <=> ADP + 4-Amino-5-hydroxymethyl-2-methylpyrimidine diphosphate (R04509, EC 2.7.4.7). Catalysed by hydroxymethylpyrimidine/phosphomethylpyrimidine kinase: thiD (LVJ83_06520).
8. 4-Amino-5-hydroxymethyl-2-methylpyrimidine diphosphate + 2-(2-Carboxy-4-methylthiazol-5-yl)ethyl phosphate => Thiamin monophosphate. 4-Amino-5-hydroxymethyl-2-methylpyrimidine diphosphate + 2-(2-Carboxy-4-methylthiazol-5-yl)ethyl phosphate <=> Thiamin monophosphate + Diphosphate + CO2 (R10712, EC 2.5.1.3). Catalysed by thiamine-phosphate pyrophosphorylase: thiE (LVJ83_07400).
9. Thiamin monophosphate => Thiamin diphosphate. ATP + Thiamin monophosphate <=> ADP + Thiamin diphosphate (R00617, EC 2.7.4.16). Catalysed by thiamine-monophosphate kinase: thiL (LVJ83_02920).

Pyridoxal phosphate biosynthesis, erythrose-4P => pyridoxal-P (module M00124, partly present):
1. D-Erythrose 4-phosphate <=> 4-Phospho-D-erythronate. Reaction R01825.
2. 4-Phospho-D-erythronate <=> 2-Oxo-3-hydroxy-4-phosphobutanoate. Reaction R04210.
3. 2-Oxo-3-hydroxy-4-phosphobutanoate <=> O-Phospho-4-hydroxy-L-threonine. O-Phospho-4-hydroxy-L-threonine + 2-Oxoglutarate <=> 2-Oxo-3-hydroxy-4-phosphobutanoate + L-Glutamate (R05085, EC 2.6.1.52). Catalysed by phosphoserine aminotransferase: serC (LVJ83_10705).
4. O-Phospho-4-hydroxy-L-threonine => 2-Amino-3-oxo-4-phosphonooxybutyrate. O-Phospho-4-hydroxy-L-threonine + NAD+ <=> 2-Amino-3-oxo-4-phosphonooxybutyrate + NADH + H+ (R05681, EC 1.1.1.262). Catalysed by 4-hydroxythreonine-4-phosphate dehydrogenase: pdxA (LVJ83_13535).
5. 2-Amino-3-oxo-4-phosphonooxybutyrate => 3-Amino-2-oxopropyl phosphate. 2-Amino-3-oxo-4-phosphonooxybutyrate <=> 3-Amino-2-oxopropyl phosphate + CO2 (R07406, EC 1.1.1.262). Catalysed by 4-hydroxythreonine-4-phosphate dehydrogenase: pdxA.
6. 3-Amino-2-oxopropyl phosphate => Pyridoxine phosphate. 3-Amino-2-oxopropyl phosphate + 1-Deoxy-D-xylulose 5-phosphate <=> Pyridoxine phosphate + Orthophosphate + 2 H2O (R05838, EC 2.6.99.2). Catalysed by pyridoxine 5-phosphate synthase: pdxJ (LVJ83_04435).
7. Pyridoxine phosphate => Pyridoxal phosphate. Pyridoxine phosphate + Oxygen <=> Hydrogen peroxide + Pyridoxal phosphate (R00278, EC 1.4.3.5). Catalysed by pyridoxamine 5'-phosphate oxidase: pdxH (LVJ83_06515).

Pantothenate biosynthesis, valine/L-aspartate => pantothenate (module M00119, partly present):
1. L-Valine <=> 3-Methyl-2-oxobutanoic acid. L-Valine + 2-Oxoglutarate <=> 3-Methyl-2-oxobutanoic acid + L-Glutamate (R01214, EC 2.6.1.42). Catalysed by branched-chain amino acid aminotransferase: LVJ83_05490.
2. 3-Methyl-2-oxobutanoic acid => 2-Dehydropantoate. 5,10-Methylenetetrahydrofolate + 3-Methyl-2-oxobutanoic acid + H2O <=> Tetrahydrofolate + 2-Dehydropantoate (R01226, EC 2.1.2.11). Catalysed by 3-methyl-2-oxobutanoate hydroxymethyltransferase: panB (LVJ83_06680).
3. 2-Dehydropantoate => (R)-Pantoate. Reaction R02472.
4. New starting compound: L-Aspartate => beta-Alanine. L-Aspartate <=> beta-Alanine + CO2 (R00489, EC 4.1.1.11). Catalysed by aspartate 1-decarboxylase: LVJ83_07670.
5. (R)-Pantoate + beta-Alanine => Pantothenate. ATP + (R)-Pantoate + beta-Alanine <=> AMP + Diphosphate + Pantothenate (R02473, EC 6.3.2.1). Catalysed by pantoate--beta-alanine ligase: panC (LVJ83_06690).

Further reactions:
- 1,4-Dihydroxy-2-naphthoate + all-trans-Polyprenyl diphosphate => Demethylmenaquinol. all-trans-Polyprenyl diphosphate + 1,4-Dihydroxy-2-naphthoate <=> Demethylmenaquinol + Diphosphate + CO2 (R10757, EC 2.5.1.74). Catalysed by 1,4-dihydroxy-2-naphthoate polyprenyltransferase: menA (LVJ83_02350).
- Demethylmenaquinol => Menaquinol. Demethylmenaquinol + S-Adenosyl-L-methionine <=> Menaquinol + S-Adenosyl-L-homocysteine (R09736, EC 2.1.1.163). Catalysed by demethylmenaquinone methyltransferase / 2-methoxy-6-polyprenyl-1,4-benzoquinol methylase: ubiE.
- Coproporphyrin III => Fe-coproporphyrin III. Fe-coproporphyrin III + 2 H+ <=> Coproporphyrin III + Fe2+ (R11329, EC 4.99.1.9). Catalysed by protoporphyrin/coproporphyrin ferrochelatase: hemH.
- Nicotinate D-ribonucleotide => Deamino-NAD+. ATP + Nicotinate D-ribonucleotide <=> Diphosphate + Deamino-NAD+ (R03005, EC 2.7.7.18). Catalysed by nicotinate-nucleotide adenylyltransferase: nadD (LVJ83_01575).
- Deamino-NAD+ => NAD+. ATP + Deamino-NAD+ + Ammonia <=> AMP + Diphosphate + NAD+ (R00189, EC 6.3.1.5). Catalysed by NAD+ synthase: nadE (LVJ83_08050).
- D-Glucose 1-phosphate => UDP-glucose. UTP + D-Glucose 1-phosphate <=> Diphosphate + UDP-glucose (R00289, EC 2.7.7.9). Catalysed by UTP--glucose-1-phosphate uridylyltransferase: galU (LVJ83_04255), galU (LVJ83_12640).
- UDP-glucose => UDP-glucuronate. UDP-glucose + H2O + 2 NAD+ <=> UDP-glucuronate + 2 NADH + 2 H+ (R00286, EC 1.1.1.22). Catalysed by UDPglucose 6-dehydrogenase: LVJ83_12625.
- 3-Aminopropanal => beta-Alanine. 3-Aminopropanal + NAD+ + H2O <=> beta-Alanine + NADH + H+ (R00904, EC 1.2.1.3). Catalysed by aldehyde dehydrogenase (NAD+): LVJ83_09560, LVJ83_10290.
- 8-Amino-7-(carboxyamino)nonanoate => Dethiobiotin. 8-Amino-7-(carboxyamino)nonanoate + ATP <=> Dethiobiotin + ADP + Orthophosphate (R12934, EC 6.3.3.3). Catalysed by dethiobiotin synthetase: bioD.
- Chorismate => 4-Amino-4-deoxychorismate. Chorismate + L-Glutamine <=> 4-Amino-4-deoxychorismate + L-Glutamate (R01716, EC 2.6.1.85). Catalysed by para-aminobenzoate synthetase / 4-amino-4-deoxychorismate lyase: LVJ83_04260.
- 4-Amino-4-deoxychorismate => 4-Aminobenzoate. 4-Amino-4-deoxychorismate <=> 4-Aminobenzoate + Pyruvate (R05553, EC 4.1.3.38). Catalysed by para-aminobenzoate synthetase / 4-amino-4-deoxychorismate lyase: LVJ83_04260.
- Phylloquinone => Phylloquinol. Phylloquinone + NADH + H+ <=> Phylloquinol + NAD+ (R03816, EC 1.6.5.2). Catalysed by NAD(P)H dehydrogenase (quinone): wrbA (LVJ83_10675); NAD(P)H dehydrogenase (quinone): LVJ83_09040.
- GTP => 7,8-Dihydroneopterin 3'-triphosphate. GTP + H2O <=> 7,8-Dihydroneopterin 3'-triphosphate + Formate (R00424, EC 3.5.4.16). Catalysed by GTP cyclohydrolase IB: folE2.
- 7,8-Dihydroneopterin 3'-triphosphate => 6-Pyruvoyltetrahydropterin. 7,8-Dihydroneopterin 3'-triphosphate <=> 6-Pyruvoyltetrahydropterin + Triphosphate (R04286, EC 4.2.3.12). Catalysed by 6-pyruvoyltetrahydropterin/6-carboxytetrahydropterin synthase: queD (LVJ83_11765).
- 4-Methyl-5-(2-phosphooxyethyl)thiazole + 4-Amino-5-hydroxymethyl-2-methylpyrimidine diphosphate => Thiamin monophosphate. 4-Amino-5-hydroxymethyl-2-methylpyrimidine diphosphate + 4-Methyl-5-(2-phosphooxyethyl)thiazole <=> Diphosphate + Thiamin monophosphate (R03223, EC 2.5.1.3). Catalysed by thiamine-phosphate pyrophosphorylase: thiE.
- Menaquinone => Menaquinol. Menaquinone + H+ + NADH <=> Menaquinol + NAD+ (R02964, EC 1.6.5.2). Catalysed by NAD(P)H dehydrogenase (quinone): wrbA; NAD(P)H dehydrogenase (quinone): LVJ83_09040.
- NAD+ => NADP+. ATP + NAD+ <=> ADP + NADP+ (R00104, EC 2.7.1.23). Catalysed by NAD+ kinase: LVJ83_06840.
- Dihydrofolate <=> Folate. Dihydrofolate + NAD+ <=> Folate + NADH + H+ (R02235, EC 1.5.1.3). Catalysed by dihydrofolate reductase: LVJ83_09905.
- Folate => Tetrahydrofolate. Tetrahydrofolate + 2 NAD+ <=> Folate + 2 NADH + 2 H+ (R00937, EC 1.5.1.3). Catalysed by dihydrofolate reductase: LVJ83_09905.
- Tetrahydrofolate <=> THF-L-glutamate. ATP + Tetrahydrofolate + L-Glutamate <=> ADP + Orthophosphate + THF-L-glutamate (R00942, EC 6.3.2.17). Catalysed by dihydrofolate synthase / folylpolyglutamate synthase: folC.
- Folate => Tetrahydrofolate. Tetrahydrofolate + 2 NADP+ <=> Folate + 2 NADPH + 2 H+ (R00940, EC 1.5.1.3). Catalysed by dihydrofolate reductase: LVJ83_09905.
- Dihydrofolate <=> Folate. Dihydrofolate + NADP+ <=> Folate + NADPH + H+ (R02236, EC 1.5.1.3). Catalysed by dihydrofolate reductase: LVJ83_09905.
- 4-Amino-5-hydroxymethyl-2-methylpyrimidine => 4-Amino-2-methyl-5-(phosphooxymethyl)pyrimidine. ATP + 4-Amino-5-hydroxymethyl-2-methylpyrimidine <=> ADP + 4-Amino-2-methyl-5-(phosphooxymethyl)pyrimidine (R03471, EC 2.7.1.49). Catalysed by hydroxymethylpyrimidine/phosphomethylpyrimidine kinase: thiD.
- Enzyme N6-(dihydrolipoyl)lysine <=> Enzyme N6-(lipoyl)lysine. Enzyme N6-(dihydrolipoyl)lysine + NAD+ <=> Enzyme N6-(lipoyl)lysine + NADH + H+ (R07618, EC 1.8.1.4). Catalysed by dihydrolipoyl dehydrogenase: LVJ83_03805, lpdA (LVJ83_05150), lpdA (LVJ83_07760).
- L-Methionine => S-Adenosyl-L-methionine. Orthophosphate + Diphosphate + S-Adenosyl-L-methionine <=> ATP + L-Methionine + H2O (R00177, EC 2.5.1.6). Catalysed by S-adenosylmethionine synthetase: metK (LVJ83_12575).
- Nicotinamide => Nicotinate. Nicotinamide + H2O <=> Nicotinate + Ammonia (R01268, EC 3.5.1.19). Catalysed by nicotinamidase/pyrazinamidase: LVJ83_00315, LVJ83_02975, LVJ83_09870.
- Nicotinate => Nicotinate D-ribonucleotide. Nicotinate D-ribonucleotide + Diphosphate + ADP + Orthophosphate <=> Nicotinate + 5-Phospho-alpha-D-ribose 1-diphosphate + ATP + H2O + H+ (R01724, EC 6.3.4.21). Catalysed by nicotinate phosphoribosyltransferase: pncB (LVJ83_10940).
- L-Cysteine => [Enzyme]-S-sulfanylcysteine. [Enzyme]-cysteine + L-Cysteine <=> [Enzyme]-S-sulfanylcysteine + L-Alanine (R07460, EC 2.8.1.7). Catalysed by cysteine desulfurase: LVJ83_08895.
- 7,8-Dihydrobiopterin => Tetrahydrobiopterin. Tetrahydrobiopterin + NADP+ <=> 7,8-Dihydrobiopterin + NADPH + H+ (R11765, EC 1.5.1.3). Catalysed by dihydrofolate reductase: LVJ83_09905.
- THF-polyglutamate <=> THF-polyglutamate. ATP + THF-polyglutamate(n) + L-Glutamate <=> ADP + Orthophosphate + THF-polyglutamate(n+1) (R04241, EC 6.3.2.17). Catalysed by dihydrofolate synthase / folylpolyglutamate synthase: folC.

Modules complete in this genome:
- Tetrahydrofolate biosynthesis, GTP => THF (M00126)
- Adenine ribonucleotide biosynthesis, IMP => ADP,ATP (M00049)
- De novo pyrimidine biosynthesis, glutamine (+ PRPP) => UMP (M00051)
- Pyrimidine ribonucleotide biosynthesis, UMP => UDP/UTP,CDP/CTP (M00052)
- C1-unit interconversion, prokaryotes (M00140)
- Ubiquinone biosynthesis, prokaryotes, chorismate (+ polyprenyl-PP) => ubiquinol (M00117)
- Glutathione biosynthesis, glutamate => glutathione (M00118)
- Coenzyme A biosynthesis, pantothenate => CoA (M00120)
- Heme biosynthesis, plants and bacteria, glutamate => heme (M00121)
- Biotin biosynthesis, pimeloyl-ACP/CoA => biotin (M00123)
- Pimeloyl-ACP biosynthesis, BioC-BioH pathway, malonyl-ACP => pimeloyl-ACP (M00572)
- Siroheme biosynthesis, glutamyl-tRNA => siroheme (M00846)
- Lipoic acid biosynthesis, plants and bacteria, octanoyl-ACP => dihydrolipoyl-E2/H (M00881)
- Molybdenum cofactor biosynthesis, GTP => molybdenum cofactor (M00880)
